Path2Models BMID000000140611: Streptomycin biosynthesis
Organism: Thiomicrospira crunogena (strain XCL-2)
8 reactions and 11 genes.
The model assigns no subsystems; reactions are grouped by the KEGG pathway of their KEGG reaction, so a group may be only a fragment of its pathway. Arrows are two-way because the pipeline did not curate directions.

- H(+) + beta-D-glucose 6-phosphate(2-) + ADP <-> ATP + D-glucopyranose in the intracellular. ATP:D-glucose 6-phosphotransferase (EC 2.7.1.1, 2.7.1.2), encoded by Tcr_0507.
- dTDP-4-dehydro-6-deoxy-L-mannose(2-) <-> dTDP-4-dehydro-6-deoxy-alpha-D-glucose in the intracellular. dTDP-4-dehydro-6-deoxy-D-glucose 3,5-epimerase (EC 5.1.3.13), encoded by Tcr_1686 or MetaCyc_GHE8_1729_MONOMER.
- H2O + dTDP-4-dehydro-6-deoxy-alpha-D-glucose <-> dTDP-alpha-D-glucose in the intracellular. dTDPglucose 4,6-hydro-lyase (EC 4.2.1.46), encoded by Tcr_1462 or MetaCyc_GHE8_1499_MONOMER.
- H(+) + diphosphate(3-) + dTDP-alpha-D-glucose <-> H(+) + dTTP(3-) + alpha-D-glucose 1-phosphate(2-) in the intracellular. dTTP:alpha-D-glucose-1-phosphate thymidylyltransferase (EC 2.7.7.24, 2.7.7.33), encoded by MetaCyc_GHE8_624_MONOMER.
- beta-D-glucose 6-phosphate(2-) <-> alpha-D-glucose 1-phosphate(2-) in the intracellular. alpha-D-Glucose 1-phosphate 1,6-phosphomutase (EC 5.4.2.2, 5.4.2.5), encoded by Tcr_1677 or Tcr_2017.
- beta-D-glucose 6-phosphate(2-) <-> 1D-myo-inositol 3-phosphate(2-) in the intracellular. 1D-myo-inositol-3-phosphate lyase (isomerizing) (EC 5.5.1.4), no gene assigned.
- H2O + 1D-myo-inositol 3-phosphate(2-) <-> myo-inositol + phosphate in the intracellular. 1D-myo-Inositol 3-phosphate phosphohydrolase (EC 3.1.3.25), encoded by Tcr_0614 or Tcr_0995 or MetaCyc_GHE8_624_MONOMER or MetaCyc_GHE8_1016_MONOMER.
- H(+) + dTDP-4-dehydro-6-deoxy-L-mannose(2-) + NADPH <-> NADP(+) + dTDP-6-deoxy-beta-L-mannose in the intracellular. dTDP-6-deoxy-L-talose:NADP+ 4-oxidoreductase (EC 1.1.1.133, 1.1.1.134), no gene assigned.

Genes: Tcr_0507, Tcr_0614, Tcr_0995, MetaCyc_GHE8_624_MONOMER, MetaCyc_GHE8_1016_MONOMER, Tcr_1686, MetaCyc_GHE8_1729_MONOMER, Tcr_1462, MetaCyc_GHE8_1499_MONOMER, Tcr_1677, Tcr_2017